Path2Models BMID000000140902: Arginine and proline metabolism
Organism: Halorhabdus utahensis (strain DSM 12940 / JCM 11049 / AX-2)
34 reactions and 47 genes.
The model assigns no subsystems; reactions are grouped by the KEGG pathway of their KEGG reaction, so a group may be only a fragment of its pathway. Arrows are two-way because the pipeline did not curate directions.

1. 2-(Nomega-L-arginino)succinate arginine-lyase (fumarate-forming) (MNXR782_i), EC 4.3.2.1
   L-argininium(1+) + fumarate(2-) ⇌ (N(omega)-L-arginino)succinate(1-)  (intracellular)
   Genes: argH [Huta_1504] or MetaCyc_GH3V_1524_MONOMER

2. L-Citrulline:L-aspartate ligase (AMP-forming) (MNXR783_i), EC 6.3.4.5
   H(+) + diphosphate(3-) + AMP + (N(omega)-L-arginino)succinate(1-) ⇌ L-citrulline zwitterion + ATP + L-aspartate(1-)  (intracellular)
   Genes: HUTA_RS07340 [Huta_1505] or MetaCyc_GH3V_1525_MONOMER

3. Carbamoyl-phosphate:L-ornithine carbamoyltransferase (MNXR3940_i), EC 2.1.3.3
   H(+) + L-citrulline zwitterion + phosphate ⇌ L-ornithinium(1+) + carbamoyl phosphate(2-)  (intracellular)
   Genes: argF [Huta_1497] or MetaCyc_GH3V_1517_MONOMER

4. N2-Acetyl-L-ornithine amidohydrolase (MNXR437_i), EC 3.5.1.14, 3.5.1.16
   H2O + N(2)-acetyl-L-ornithine zwitterion ⇌ L-ornithinium(1+) + acetate  (intracellular)
   Genes: HUTA_RS13195 [Huta_2692]

5. L-ornithine ammonia-lyase (cyclizing; L-proline-forming) (MNXR3985_i), EC 4.3.1.12
   L-ornithinium(1+) ⇌ L-proline + NH4(+)  (intracellular)
   Genes: HUTA_RS07995 [Huta_1639] or MetaCyc_GH3V_1660_MONOMER

6. L-glutamate:NAD+ oxidoreductase (deaminating) (MNXR32818_i), EC 1.4.1.2, 1.4.1.3, 1.4.1.4
   H2O + NAD(+) + L-glutamate ⇌ H(+) + NADH(2-) + NH4(+) + 2-oxoglutarate  (intracellular)
   Genes: HUTA_RS02900 [Huta_0589] or gltD [Huta_0609] or gltB [Huta_0610] or HUTA_RS03475 [Huta_0710] or HUTA_RS12465 [Huta_2538]

7. L-Glutamate:NADP+ oxidoreductase (deaminating) (MNXR33333_i), EC 1.4.1.13, 1.4.1.2, 1.4.1.3, 1.4.1.4
   H2O + NADP(+) + L-glutamate ⇌ H(+) + NH4(+) + 2-oxoglutarate + NADPH  (intracellular)
   Genes: HUTA_RS02900 [Huta_0589] or gltD [Huta_0609] or gltB [Huta_0610] or HUTA_RS03475 [Huta_0710] or HUTA_RS12465 [Huta_2538]

8. N2-Acetyl-L-ornithine:2-oxoglutarate aminotransferase (MNXR30610_i), EC 2.6.1.11
   2-oxoglutarate + N(2)-acetyl-L-ornithine zwitterion ⇌ 2-acetamido-5-oxopentanoate + L-glutamate  (intracellular)
   Genes: HUTA_RS07315 [Huta_1499]

9. N-acetyl-L-glutamate-5-semialdehyde:NADP+ 5-oxidoreductase (phosphrylating) (MNXR571_i), EC 1.2.1.38
   H(+) + N-acetyl-L-gamma-glutamyl phosphate(3-) + NADPH ⇌ 2-acetamido-5-oxopentanoate + NADP(+) + phosphate  (intracellular)
   Genes: argC [Huta_1501] or MetaCyc_GH3V_1521_MONOMER

10. L-Proline:NADP+ 5-oxidoreductase (MNXR55820_i), EC 1.5.1.2
   2 H(+) + (S)-1-pyrroline-5-carboxylate + NADPH ⇌ L-proline + NADP(+)  (intracellular)
   Genes: HUTA_RS06705 [Huta_1373] or MetaCyc_GH3V_1393_MONOMER

11. trans-4-Hydroxy-L-proline:NADP+ 5-oxidoreductase (MNXR3012_i), EC 1.5.1.12, 1.5.1.2
   H(+) + H(+) + NADPH + 1-pyrroline-3-hydroxy-5-carboxylate ⇌ NADP(+) + trans-4-hydroxy-L-proline zwitterion  (intracellular)
   Genes: HUTA_RS06705 [Huta_1373]

12. trans-4-Hydroxy-L-proline:NAD+ 5-oxidoreductase (MNXR3011_i), EC 1.5.1.12, 1.5.1.2
   H(+) + H(+) + NADH(2-) + 1-pyrroline-3-hydroxy-5-carboxylate ⇌ NAD(+) + trans-4-hydroxy-L-proline zwitterion  (intracellular)
   Genes: HUTA_RS06705 [Huta_1373]

13. trans-4-Hydroxy-L-proline:(acceptor) oxidoreductase (MNXR59472_i), EC 1.5.-.-, 1.5.1.12, 1.5.99.8
   H(+) + FADH2 + 1-pyrroline-3-hydroxy-5-carboxylate ⇌ trans-4-hydroxy-L-proline zwitterion + FAD  (intracellular)
   Genes: HUTA_RS06705 [Huta_1373]

14. L-Proline:NAD+ 5-oxidoreductase (MNXR4062_i), EC 1.5.1.2, 1.5.99.8
   H(+) + H(+) + NADH(2-) + (S)-1-pyrroline-5-carboxylate ⇌ L-proline + NAD(+)  (intracellular)
   Genes: HUTA_RS06705 [Huta_1373]

15. L-proline:(acceptor) oxidoreductase (MNXR56693_i), EC 1.5.99.8
   H(+) + AH2 + (S)-1-pyrroline-5-carboxylate ⇌ L-proline + an oxidized electron acceptor  (intracellular)
   Genes: HUTA_RS06705 [Huta_1373]

16. L-glutamate-5-semialdehyde:NADP+ 5-oxidoreductase (phosphorylating) (MNXR2454_i), EC 1.2.1.41
   H(+) + L-gamma-glutamyl phosphate(2-) + NADPH ⇌ L-glutamic 5-semialdehyde zwitterion + NADP(+) + phosphate  (intracellular)
   Genes: HUTA_RS06690 [Huta_1371] or MetaCyc_GH3V_1391_MONOMER

17. R03314 (MNXR2453_i)
   H(+) + H2O + (S)-1-pyrroline-5-carboxylate ⇌ L-glutamic 5-semialdehyde zwitterion  (intracellular)

18. L-Glutamate:ammonia ligase (ADP-forming) (MNXR32767_i), EC 6.3.1.2
   H(+) + L-glutamine zwitterion + ADP + phosphate ⇌ NH4(+) + ATP + L-glutamate  (intracellular)
   Genes: HUTA_RS07495 [Huta_1537] or MetaCyc_GH3V_1557_MONOMER

19. L-erythro-4-hydroxyglutamate:2-oxoglutarate aminotransferase (MNXR59766_i), EC 2.6.1.1, 2.6.1.23
   2-oxoglutarate + 4-hydroxy-L-glutamate(1-) ⇌ L-glutamate + D-4-hydroxy-2-oxoglutarate  (intracellular)
   Genes: HUTA_RS03475 [Huta_0710] or HUTA_RS12465 [Huta_2538]

20. D-4-Hydroxy-2-oxoglutarate glyoxylate-lyase (MNXR56317_i), EC 4.1.1.3, 4.1.2.14, 4.1.3.16
   pyruvate + glyoxylate ⇌ D-4-hydroxy-2-oxoglutarate  (intracellular)
   Genes: HUTA_RS06490 [Huta_1331]

21. D-Aspartate:2-oxoglutarate aminotransferase (MNXR59767_i), EC 2.6.1.21
   4-hydroxy-L-glutamate(1-) + oxaloacetate ⇌ D-4-hydroxy-2-oxoglutarate + D-aspartate(1-)  (intracellular)
   Genes: HUTA_RS03475 [Huta_0710] or HUTA_RS12465 [Huta_2538]

22. ATP:L-glutamate 5-phosphotransferase (MNXR32778_i), EC 2.7.2.11
   ATP + L-glutamate ⇌ L-gamma-glutamyl phosphate(2-) + ADP  (intracellular)
   Genes: proB [Huta_1372] or MetaCyc_GH3V_2081_MONOMER or MetaCyc_GH3V_1392_MONOMER

23. L-Glutamine amidohydrolase (MNXR32746_i), EC 1.4.1.13, 1.4.7.1, 3.5.1.2, 3.5.1.38, 4.3.3.6, 6.3.5.4, 6.3.5.5
   H2O + L-glutamine zwitterion ⇌ NH4(+) + L-glutamate  (intracellular)
   Genes: HUTA_RS07495 [Huta_1537] or MetaCyc_GH3V_56_MONOMER or MetaCyc_GH3V_69_MONOMER or MetaCyc_GH3V_424_MONOMER or MetaCyc_GH3V_742_MONOMER or MetaCyc_GH3V_1444_MONOMER or MetaCyc_GH3V_618_MONOMER

24. N2-Acetyl-L-ornithine:L-glutamate N-acetyltransferase (MNXR33559_i), EC 2.3.1.35
   L-ornithinium(1+) + N-acetyl-L-glutamate(2-) ⇌ N(2)-acetyl-L-ornithine zwitterion + L-glutamate  (intracellular)
   Genes: HUTA_RS13195 [Huta_2692]

25. N-succinyl-L-glutamate amidohydrolase (MNXR32394_i), EC 3.5.1.96
   succinate(2-) + L-glutamate ⇌ N-(3-carboxylatopropanoyl)-L-glutamate(3-) + H2O  (intracellular)
   Genes: MetaCyc_GH3V_1270_MONOMER or MetaCyc_GH3V_2742_MONOMER

26. ATP:carbamate phosphotransferase (MNXR1064_i), EC 2.7.2.2
   2 H(+) + carbamoyl phosphate(2-) + ADP ⇌ CO(2) + NH4(+) + ATP  (intracellular)

27. L-arginine carboxy-lyase (agmatine-forming) (MNXR778_i), EC 4.1.1.19
   H(+) + L-argininium(1+) ⇌ CO(2) + agmatinium(2+)  (intracellular)
   Genes: HUTA_RS12765 [Huta_2601] or MetaCyc_GH3V_2647_MONOMER

28. Agmatine amidinohydrolase (MNXR558_i), EC 3.5.3.11
   H2O + agmatinium(2+) ⇌ urea + putrescine  (intracellular)
   Genes: HUTA_RS12665 [Huta_2580] or MetaCyc_GH3V_2626_MONOMER

29. L-Arginine amidinohydrolase (MNXR780_i), EC 3.5.3.1
   H2O + L-argininium(1+) ⇌ L-ornithinium(1+) + urea  (intracellular)
   Genes: MetaCyc_GH3V_2626_MONOMER

30. Carbon-dioxide:ammonia ligase (ADP-forming,carbamate-phosphorylating) (MNXR6370_i), EC 6.3.4.16
   3 H(+) + carbamoyl phosphate(2-) + 2 ADP + phosphate ⇌ CO(2) + NH4(+) + H2O + 2 ATP  (intracellular)
   Genes: MetaCyc_GH3V_69_MONOMER or MetaCyc_GH3V_424_MONOMER

31. N-acetyl-L-citrulline amidohydrolase (MNXR8886_i), EC 3.5.1.16, 3.5.1.-
   H2O + N-acetyl-L-citrullinate ⇌ L-citrulline zwitterion + acetate  (intracellular)
   Genes: HUTA_RS13195 [Huta_2692]

32. ATP:N-acetyl-L-glutamate 5-phosphotransferase (MNXR382_i), EC 2.7.2.8
   ATP + N-acetyl-L-glutamate(2-) ⇌ N-acetyl-L-gamma-glutamyl phosphate(3-) + ADP  (intracellular)
   Genes: HUTA_RS07320 [Huta_1500] or MetaCyc_GH3V_1520_MONOMER

33. N-Methylimidazolidine-2,4-dione amidohydrolase (ATP-hydrolysing) (MNXR6117_i), EC 3.5.2.14
   2 H(+) + N-carbamoylsarcosinate + ADP + phosphate ⇌ N-methylhydantoin + 2 H2O + ATP  (intracellular)
   Genes: HUTA_RS11820 [Huta_2412] or HUTA_RS11825 [Huta_2413]

34. Creatinine amidohydrolase (MNXR6028_i), EC 3.5.2.10
   creatinine + H2O ⇌ creatine zwitterion  (intracellular)
   Genes: HUTA_RS02695 [Huta_0548] or HUTA_RS08940 [Huta_1831] or MetaCyc_GH3V_555_MONOMER or MetaCyc_GH3V_1860_MONOMER